Pathway: Methane metabolism - Aggregatibacter actinomycetemcomitans D7S-1
KEGG pathway aan00680
Organism: Aggregatibacter actinomycetemcomitans D7S-1 (Prokaryotes > Bacteria > other Gammaproteobacteria > Aggregatibacter)
Derived from the reference map by orthology, which does not show that the pathway is active here.
Class: Metabolism > Energy metabolism

## Serine biosynthesis, glycerate-3P => serine (module M00020, complete in this genome)
(1) 3-Phospho-D-glycerate => 3-Phosphonooxypyruvate. 3-Phospho-D-glycerate + NAD+ <=> 3-Phosphonooxypyruvate + NADH + H+ (R01513, EC 1.1.1.95). Catalysed by D-3-phosphoglycerate dehydrogenase / 2-oxoglutarate reductase: D7S_01862.
(2) 3-Phosphonooxypyruvate => O-Phospho-L-serine. O-Phospho-L-serine + 2-Oxoglutarate <=> 3-Phosphonooxypyruvate + L-Glutamate (R04173, EC 2.6.1.52). Catalysed by phosphoserine aminotransferase: D7S_00500.
(3) O-Phospho-L-serine => L-Serine. O-Phospho-L-serine + H2O <=> L-Serine + Orthophosphate (R00582, EC 3.1.3.3). Catalysed by phosphoserine phosphatase: D7S_01847.

## Formaldehyde assimilation, xylulose monophosphate pathway (module M00344, partly present)
(1) Formaldehyde => Glycerone. Reaction R01440. No gene is listed for this step.
(2) Glycerone => Glycerone phosphate. Reaction R01011. No gene is listed for this step.
(3) Glycerone phosphate <=> D-Fructose 1,6-bisphosphate. D-Fructose 1,6-bisphosphate <=> Glycerone phosphate + D-Glyceraldehyde 3-phosphate (R01068, EC 4.1.2.13). Catalysed by fructose-bisphosphate aldolase, class II: D7S_00870.
(4) D-Fructose 1,6-bisphosphate => D-Fructose 6-phosphate. D-Fructose 1,6-bisphosphate + H2O <=> D-Fructose 6-phosphate + Orthophosphate (R00762, EC 3.1.3.11). Catalysed by fructose-1,6-bisphosphatase II: D7S_01226; fructose-1,6-bisphosphatase I: D7S_02046.

## Further reactions
Glycine => L-Serine. 5,10-Methylenetetrahydrofolate + Glycine + H2O <=> Tetrahydrofolate + L-Serine (R00945, EC 2.1.2.1). Catalysed by glycine hydroxymethyltransferase: glyA (D7S_00607).
Hydroxypyruvate => D-Glycerate. D-Glycerate + NAD+ <=> Hydroxypyruvate + NADH + H+ (R01388, EC 1.1.1.29). Catalysed by glycerate dehydrogenase: D7S_02330.
2-Phospho-D-glycerate <=> Phosphoenolpyruvate. 2-Phospho-D-glycerate <=> Phosphoenolpyruvate + H2O (R00658, EC 4.2.1.11). Catalysed by enolase 1/2/3: eno (D7S_01026).
Oxaloacetate => (S)-Malate. (S)-Malate + NAD+ <=> Oxaloacetate + NADH + H+ (R00342, EC 1.1.1.37). Catalysed by malate dehydrogenase: D7S_00227.
Acetate <=> Acetyl phosphate. ATP + Acetate <=> ADP + Acetyl phosphate (R00315, EC 2.7.2.1). Catalysed by acetate kinase: D7S_00323.
Acetyl phosphate <=> Acetyl-CoA. Acetyl-CoA + Orthophosphate <=> CoA + Acetyl phosphate (R00230, EC 2.3.1.8). Catalysed by phosphate acetyltransferase: D7S_00324.
(2R)-3-Sulfolactate => 3-Sulfopyruvate. (2R)-3-Sulfolactate + NAD+ <=> 3-Sulfopyruvate + NADH + H+ (R07136, EC 1.1.1.37). Catalysed by malate dehydrogenase: D7S_00227.
D-Fructose 6-phosphate => D-Fructose 1,6-bisphosphate. ATP + D-Fructose 6-phosphate <=> ADP + D-Fructose 1,6-bisphosphate (R00756, EC 2.7.1.11). Catalysed by 6-phosphofructokinase 1: D7S_01972.
L-Serine => 5,10-Methylenetetrahydromethanopterin. L-Serine + 5,6,7,8-Tetrahydromethanopterin <=> 5,10-Methylenetetrahydromethanopterin + Glycine + H2O (R09099, EC 2.1.2.1). Catalysed by glycine hydroxymethyltransferase: glyA.
2-Phospho-D-glycerate <=> 3-Phospho-D-glycerate (R01518, EC 5.4.2.11). Catalysed by 2,3-bisphosphoglycerate-dependent phosphoglycerate mutase: gpmA (D7S_01628).
Formate => CO2. Formate + NAD+ <=> H+ + CO2 + NADH (R00519, EC 1.17.1.9). Catalysed by formate dehydrogenase major subunit: D7S_02182, D7S_02183; formate dehydrogenase iron-sulfur subunit: D7S_02181; formate dehydrogenase subunit gamma: D7S_02180.
CO2 => Formate. CO2 + Hydrogen <=> Formate (R12754, EC 1.17.98.5). Catalysed by formate dehydrogenase (hydrogenase) / hydrogen-dependent carbon dioxide reductase: D7S_02164, D7S_02165.
S-(Hydroxymethyl)glutathione => S-Formylglutathione. S-(Hydroxymethyl)glutathione + NAD+ <=> S-Formylglutathione + NADH + H+ (R06983, EC 1.1.1.284). Catalysed by S-(hydroxymethyl)glutathione dehydrogenase / alcohol dehydrogenase: D7S_01140.
S-Formylglutathione => Formate. S-Formylglutathione + H2O <=> Formate + Glutathione (R00527, EC 3.1.2.12). Catalysed by S-formylglutathione hydrolase: D7S_01141.
Trimethylamine N-oxide => Trimethylamine. Trimethylamine + 2 Ferricytochrome c + H2O <=> Trimethylamine N-oxide + 2 Ferrocytochrome c + 2 H+ (R02560, EC 1.7.2.3). Catalysed by trimethylamine-N-oxide reductase (cytochrome c): D7S_00104.

## Other genes on the map
D7S_00103: nitrate reductase [K07821]

## Modules complete in this genome
Serine biosynthesis, glycerate-3P => serine (M00020)
